Fructose and mannose metabolism in Leptospira interrogans serovar Canicola
Subsystem of 211880.31 (emmamglass/PATHGENN), a genome-scale metabolic model of Leptospira interrogans serovar Canicola. It holds 15 reactions and 18 genes.
The model file names no subsystems; reactions are grouped by the subsystem or pathway that their identifiers have in BiGG, VMH, KEGG or MetaCyc, so a group may be only a fragment of its pathway.
The model names genes by KEGG entries, such as con:TQ29_11650. These are probably homologs, not this organism's own genes.

- L-Fucose + NAD ⇌ L-Fucono-1,5-lactone + NADH + H+ in the cytosol. L-fucose:NAD+ 1-oxidoreductase (EC 1.1.1.122), encoded by con:TQ29_11650.
- D-Mannitol + NAD ⇌ D-Fructose + NADH + H+ in the cytosol. D-Mannitol:NAD+ 2-oxidoreductase (EC 1.1.1.11, 1.1.1.124, 1.1.1.138), encoded by bid:Bind_3797.
- D-Fructose + Protein N-pros-phosphohistidine ⇌ D-fructose-1-phosphate + Protein histidine in the cytosol. Protein-N(pai)-phosphohistidine:sugar N(pai)-phosphotransferase (EC 2.7.1.69), encoded by lic:LIC_12955.
- D-fructose-1-phosphate ⇌ Glycerone-phosphate + D-Glyceraldehyde in the cytosol. D-Fructose 1-phosphate D-glyceraldehyde-3-phosphate-lyase (EC 4.1.2.13), encoded by lil:LA_1532.
- Sorbitol + Protein N-pros-phosphohistidine ⇌ D-mannitol-1-phosphate + Protein histidine in the cytosol. Protein-N(pai)-phosphohistidine:sugar N(pai)-phosphotransferase (EC 2.7.1.69), encoded by lbj:LBJ_2844.
- D-Mannitol + Protein N-pros-phosphohistidine ⇌ 1-O-phosphonato-D-mannitol + Protein histidine in the cytosol. Protein-N(pai)-phosphohistidine:sugar N(pai)-phosphotransferase (EC 2.7.1.69), encoded by dat:HRM2_08670.
- ATP + D-Fructose ⇌ ADP + H+ + 6-O-phosphonato-beta-D-fructofuranose in the cytosol. ATP:D-fructose 6-phosphotransferase (EC 2.7.1.1, 2.7.1.4), encoded by bme:BMEI1779.
- D-mannose-6-phosphate ⇌ 6-O-phosphonato-beta-D-fructofuranose in the cytosol. D-mannose-6-phosphate aldose-ketose-isomerase (EC 5.3.1.8), encoded by lil:LA_0656.
- D-Mannose1-phosphate + GTP → PPi + GDP-mannose in the cytosol. Mannose-1-Phosphate Guanylyltransferase (EC 2.7.7.13), encoded by pys:Py04_1589 or lil:LA_1518 or cte:CT2056 or lic:LIC_12201.
- GDP-mannose → GDP-4-dehydro-D-rhamnose + H2O in the cytosol. GDP-D-mannose 4,6-dehydratase (EC 4.2.1.47), encoded by lic:LIC_13168 or hty:BN2458_PEG0800.
- NADPH + H+ + GDP-4-dehydro-D-rhamnose ⇌ GDP-L-fucose + NADP in the cytosol. GDP-L-fucose synthase (EC 1.1.1.271), encoded by lil:LA_1577.
- GDP-D-rhamnose + NADP ⇌ NADPH + H+ + GDP-4-dehydro-D-rhamnose in the cytosol. GDP-6-deoxy-D-mannose:NADP+ 4-oxidoreductase (EC 1.1.1.187, 1.1.1.281), encoded by lil:LA_0235.
- GDP-D-rhamnose + NAD ⇌ NADH + H+ + GDP-4-dehydro-D-rhamnose in the cytosol. GDP-6-deoxy-D-mannose:NAD+ 4-oxidoreductase (EC 1.1.1.187, 1.1.1.281), encoded by lil:LA_0235.
- D-Allose 6-phosphate ⇌ Allulose 6-phosphate in the cytosol. D-Allose-6-Phosphate Aldose-Ketose-Isomerase (EC 5.3.1.-), encoded by lil:LA_0369.
- D-Mannose1-phosphate ⇌ D-mannose-6-phosphate in the cytosol. D-Mannose 6-phosphate 1,6-phosphomutase (EC 5.4.2.8), encoded by lic:LIC_10446.

Genes: lic:LIC_13168, hty:BN2458_PEG0800, con:TQ29_11650, bid:Bind_3797, lil:LA_1577, lbj:LBJ_2844, pys:Py04_1589, lil:LA_1518, cte:CT2056, lic:LIC_12201, lic:LIC_12955, bme:BMEI1779, lil:LA_0369, lil:LA_0235, lil:LA_1532, lil:LA_0656, lic:LIC_10446, dat:HRM2_08670